Amino sugar and nucleotide sugar metabolism in Bifidobacterium dentium
Subsystem of 1689.18 (emmamglass/PATHGENN), a genome-scale metabolic model of Bifidobacterium dentium. It holds 11 reactions and 14 genes.
The model file names no subsystems; reactions are grouped by the subsystem or pathway that their identifiers have in BiGG, VMH, KEGG or MetaCyc, so a group may be only a fragment of its pathway.
Gene identifiers with a prefix, such as vig:BKP57_05100, appear to be sequence matches in KEGG and can belong to other species.

reaction | equation | compartment | EC | gene rule | PMID
chitobiose N-acetylglucosaminohydrolase | Chitobiose + H2O ⇌ 2 N-Acetyl-beta-D-glucosamine | cytosol | 3.2.1.52 | vig:BKP57_05100 or abra:BN85314460 or aaxa:NCTC10138_00181 or gdj:Gdia_1396 | -
Protein-N(pai)-phosphohistidine:sugar N(pai)-phosphotransferase | N-Acetylmuramate + Protein N-pros-phosphohistidine ⇌ 2-acetamido-3-O-[(1R)-1-carboxylatoethyl]-2-deoxy-6-O-phosphonato-beta-D-glucopyranose + Protein histidine | cytosol | 2.7.1.69 | bde:BDP_1930 | -
Udp-4-Deoxy-4-Formamido-L-Arabinose:Undecaprenyl-Phosphate 4-Deoxy-4-Formamido-L-Arabinosyltransferase | UDP-L-Ara4FN + H+ + Undecaprenylphosphate ⇌ Undecaprenyl phosphate alpha-L-Ara4FN + UDP | cytosol | 2.4.2.-, 2.7.8.30 | eha:Ethha_2523 or dao:Desac_2864 | -
UDP-N-acetylmuramate:NADP+ oxidoreductase | UDP-MurNAc + NADP ⇌ NADPH + H+ + UDP-N-acetylglucosamine enolpyruvate | cytosol | 1.1.1.158, 1.3.1.98 | bde:BDP_0408 or efa:EF2489 | -
UDP-N-acetylmuramate:NADP+ oxidoreductase | UDP-MurNAc + NAD ⇌ NADH + H+ + UDP-N-acetylglucosamine enolpyruvate | cytosol | 1.1.1.158, 1.3.1.98 | bde:BDP_0408 or efa:EF2489 | -
N-Acetyl-D-glucosamine-6-phosphate amidohydrolase | N-Acetyl-D-glucosamine 6-phosphate + H2O ⇌ Acetate + D-Glucosamine phosphate | cytosol | 3.5.1.25 | bdn:BBDE_1954 | -
Phosphoglucosamine Mutase | D-Glucosamine phosphate ⇌ D-Glucosamine1-phosphate | cytosol | 5.4.2.10 | bde:BDP_1752 | -
Glucosamine-1-Phosphate N-Acetyltransferase | D-Glucosamine1-phosphate + Acetyl-CoA → CoA + H+ + N-Acetyl-D-glucosamine1-phosphate | cytosol | 2.3.1.157 | bde:BDP_1231 | -
Udp-N-Acetylglucosamine Diphosphorylase | N-Acetyl-D-glucosamine1-phosphate + UTP ⇌ UDP-N-acetylglucosamine + PPi | cytosol | 2.7.7.23 | bde:BDP_1231 | -
Phosphoenolpyruvate:Udp-N-Acetyl-D-Glucosamine 1-Carboxyvinyl-Transferase | Phosphoenolpyruvate + UDP-N-acetylglucosamine → UDP-N-acetylglucosamine enolpyruvate + Phosphate | cytosol | 2.5.1.7 | gob:Gobs_3103 or bde:BDP_0275 | -
UDP-N-acetyl-D-glucosamine 2-epimerase | UDP-N-acetylglucosamine → UDP-N-acetyl-D-mannosamine | cytosol | 5.1.3.14 | - | -